Terpenoid backbone biosynthesis in Acinetobacter baumannii IS 58
Subsystem of AGORA2 Acinetobacter baumannii IS 58, a genome-scale metabolic model of Acinetobacter baumannii IS 58, version 2.01. It holds 14 reactions and 8 genes.

reaction | equation | compartment | EC | gene rule | PMID
1-deoxy-D-xylulose 5-phosphate synthase | Glyceraldehyde 3-phosphate + H+ + Pyruvate → CO2 + 1-deoxy-D-xylulose 5-phosphate | cytosol | 4.1.3.37 | 903914.3.891.peg | -
1-deoxy-D-xylulose reductoisomerase, reversible | 1-deoxy-D-xylulose 5-phosphate + H+ + NADPH ⇌ 2-C-methyl-D-erythritol 4-phosphate + NADP+ | cytosol | 1.1.1.267 | ACINIS58_RS10360 | -
2-C-methyl-D-erythritol 4-phosphate cytidylyltransferase | 2-C-methyl-D-erythritol 4-phosphate + CTP + H+ → 4-(cytidine 5-diphospho)-2-C-methyl-D-erythritol + Diphosphate | cytosol | 2.7.7.60 | ACINIS58_RS09775 | -
4-(cytidine 5-diphospho)-2-C-methyl-D-erythritol kinase | 4-(cytidine 5-diphospho)-2-C-methyl-D-erythritol + ATP → 2-phospho-4-(cytidine 5-diphospho)-2-C-methyl-D-erythritol + ADP + H+ | cytosol | 2.7.1.148 | ACINIS58_RS0104240 | -
2-C-methyl-D-erythritol 2,4-cyclodiphosphate synthase | 2-phospho-4-(cytidine 5-diphospho)-2-C-methyl-D-erythritol → 2-C-methyl-D-erythritol 2,4-cyclodiphosphate + CMP | cytosol | 4.6.1.12 | ACINIS58_RS10415 | -
2C-methyl-D-erythritol 2,4 cyclodiphosphate dehydratase | 2-C-methyl-D-erythritol 2,4-cyclodiphosphate + NADH → 1-hydroxy-2-methyl-2-(E)-butenyl 4-diphosphate + H2O + NAD+ | cytosol | 1.17.7.1 | ACINIS58_RS07210 | -
1-hydroxy-2-methyl-2-(E)-butenyl 4-diphosphate reductase (dmpp) | 1-hydroxy-2-methyl-2-(E)-butenyl 4-diphosphate + H+ + NADH → Dimethylallyl diphosphate + H2O + NAD+ | cytosol | 1.17.1.2 | ACINIS58_RS08965 | -
4-hydroxy-3-methylbut-2-enyl diphosphate reductase (NADP), reversible | 1-hydroxy-2-methyl-2-(E)-butenyl 4-diphosphate + H+ + NADPH ⇌ Dimethylallyl diphosphate + H2O + NADP+ | cytosol | 1.17.1.2 | ACINIS58_RS08965 | -
1-hydroxy-2-methyl-2-(E)-butenyl 4-diphosphate reductase (ipdp) | 1-hydroxy-2-methyl-2-(E)-butenyl 4-diphosphate + H+ + NADH → H2O + Isopentenyl diphosphate + NAD+ | cytosol | 1.17.1.2 | ACINIS58_RS08965 | -
all-trans-Heptaprenyltransferase | all-trans-Heptaprenyl diphosphate + Isopentenyl diphosphate → all-trans-Octaprenyl diphosphate + Diphosphate | cytosol | 2.5.1.90 | - | -
trans-hexaprenyltranstransferase | all-trans-Hexaprenyl diphosphate + Isopentenyl diphosphate → all-trans-Heptaprenyl diphosphate + Diphosphate | cytosol | 2.5.1.30 | - | -
Hexaprenyl-pyrophosphate-synthase | Farnesyl diphosphate + 3 Isopentenyl diphosphate → all-trans-Hexaprenyl diphosphate + 3 Diphosphate | cytosol | 2.5.1.83 | - | -
isopentenyl-diphosphateNAD(P)+ oxidoreductase | 1-hydroxy-2-methyl-2-(E)-butenyl 4-diphosphate + H+ + NADPH → H2O + Isopentenyl diphosphate + NADP+ | cytosol | 1.17.1.2 | ACINIS58_RS08965 | -
solanesyl-diphosphate:4-hydroxybenzoate nonaprenyltransferase | 4-hydroxybenzoate + all-trans-Nonaprenyl diphosphate; solanesyl diphosphate ⇌ Nonaprenyl-4-hydroxybenzoate + Diphosphate | cytosol | - | ACINIS58_RS05835 | -

Genes: ACINIS58_RS0104240, ACINIS58_RS08965, ACINIS58_RS10360, 903914.3.891.peg, ACINIS58_RS07210, ACINIS58_RS10415, ACINIS58_RS09775, ACINIS58_RS05835